# Cardiolipin Biosynthesis CL(a-15:0/16:0/20:0/a-21:0) (SMP0234972)

Organism: Homo sapiens
Category: Metabolite Pathway / Metabolic

## Summary
Cardiolipin (CL) is an important component of the inner mitochondrial membrane where it constitutes about 20% of the total lipid composition. It is essential for the optimal function of numerous enzymes that are involved in mitochondrial energy metabolism (Wikipedia). Cardiolipin biosynthesis occurs mainly in the mitochondria, but there also exists an alternative synthesis route for CDP-diacylglycerol that takes place in the endoplasmic reticulum. This second route may supplement this pathway. All membrane-localized enzymes are coloured dark green in the image. First, dihydroxyacetone phosphate (or glycerone phosphate) from glycolysis is used by the cytosolic enzyme glycerol-3-phosphate dehydrogenase [NAD(+)] to synthesize sn-glycerol 3-phosphate. Second, the mitochondrial outer membrane enzyme glycerol-3-phosphate acyltransferase esterifies an acyl-group to the sn-1 position of sn-glycerol 3-phosphate to form 1-acyl-sn-glycerol 3-phosphate (lysophosphatidic acid or LPA). Third, the enzyme 1-acyl-sn-glycerol-3-phosphate acyltransferase converts LPA into phosphatidic acid (PA or 1,2-diacyl-sn-glycerol 3-phosphate) by esterifying an acyl-group to the sn-2 position of the glycerol backbone. PA is then transferred to the inner mitochondrial membrane to continue cardiolipin synthesis. Fourth, magnesium-dependent phosphatidate cytidylyltransferase catalyzes the conversion of PA into CDP-diacylglycerol. Fifth, CDP-diacylglycerol--glycerol-3-phosphate 3-phosphatidyltransferase synthesizes phosphatidylglycerophosphate (PGP). Sixth, phosphatidylglycerophosphatase and protein-tyrosine phosphatase dephosphorylates PGP to form phosphatidylglycerol (PG). Last, cardiolipin synthase catalyzes the synthesis of cardiolipin by transferring a phosphatidyl group from a second CDP-diacylglycerol to PG. It requires a divalent metal cation cofactor.

## Reactions among these elements
1. Dihydroxyacetone phosphate + NADH => Glycerol 3-phosphate + NAD; catalyst: Glycerol-3-phosphate dehydrogenase [NAD(+)], cytoplasmic (GPD1)

## Proteins
Glycerol-3-phosphate dehydrogenase [NAD(+)], cytoplasmic (GPD1, P21695); 1-Acyl-sn-glycerol-3-phosphate acyltransferase epsilon (AGPAT5, Q9NUQ2); Phosphatidate cytidylyltransferase 2 (CDS2, O95674); CDP-diacylglycerol--glycerol-3-phosphate 3-phosphatidyltransferase, mitochondrial (PGS1, Q32NB8); Phosphatidylglycerophosphatase and protein-tyrosine phosphatase 1 (PTPMT1, Q8WUK0); Cardiolipin synthase (CRLS1, Q9UJA2); Glycerol-3-phosphate acyltransferase

## Genes in the diagram
GPAM

## Metabolites
Anteisopentadecanoyl-CoA; Coenzyme A; Cytidine monophosphate; Cytidine triphosphate; Dihydroxyacetone phosphate; Glycerol 3-phosphate; Hydrogen Ion; NAD; NADH; PG(16:0/16:0); Phosphate; Pyrophosphate; Water

## References
PMID 16678169, PMID 21173190, PMID 22409430, PMID 18238778, PMID 16460752, PMID 24549054, PMID 7772607, PMID 14702039, PMID 17974005